Cholesterol metabolism in Saccharomyces cerevisiae S288C
Subsystem of cerevisiaeMod3accoa (notblank/Sacaromises-B-and-C), a genome-scale metabolic model of Saccharomyces cerevisiae S288C. It holds 5 reactions and 5 genes.
The model file names no subsystems; reactions are grouped by the subsystem or pathway that their identifiers have in BiGG, VMH, KEGG or MetaCyc, so a group may be only a fragment of its pathway.

reaction | equation | compartment | EC | gene rule | PMID
Farnesyltranstransferase | Farnesyl diphosphate + Isopentenyl diphosphate → Geranylgeranyl diphosphate + Diphosphate | cytosol | 2.5.1.29 | BTS1 [YPL069C] | -
Hydroxymethylglutaryl CoA synthase | CoA + H+ + Hydroxymethylglutaryl CoA ⇌ Acetoacetyl-CoA + Acetyl-CoA + H2O | cytosol | 2.3.3.10 | ERG13 [YML126C] | -
Hydroxymethylglutaryl CoA synthase  mitochondrial | CoA + H+ + Hydroxymethylglutaryl CoA ⇌ Acetoacetyl-CoA + Acetyl-CoA + H2O | mitochondria | 2.3.3.10 | ERG13 [YML126C] | -
Cytochrome P450 lanosterol 14 alpha demethylase  NADP | 2 H+ + Lanosterol + 3 NADPH + 3 O2 → 4 4 dimethylcholesta 8 14 24 trienol + Formate + 4 H2O + 3 NADP+ | cytosol | - | ERG11 [YHR007C] and NCP1 [YHR042W] | -
Squalene epoxidase  endoplasmic reticular  NADP | H+ + NADPH + O2 + Squalene → S Squalene 2 3 epoxide + H2O + NADP+ | endoplasmic reticulum | 1.14.13.132, 1.14.14.17, 1.14.99.7 | ERG1 [YGR175C] and NCP1 [YHR042W] | -

Genes: BTS1, ERG13, ERG11, NCP1, ERG1